SRR9222324.asm1 (Gibbons-Lab/2021_microbiome_course_data): Reactions with no subsystem
Organism: an organism or community that the file does not name
33 reactions and 21 genes.

1. Aryl alcohol dehydrogenase
   NADH + Phenylacetaldehyde <-> NAD+ + Phenylethyl alcohol  (cytosol)
   Genes: k141_16_141

2. Phosphoadenylyl selenate reductase  thioredoxin
   3'-Phosphoadenylylselenate + Reduced thioredoxin -> 2 H+ + Adenosine 3',5'-bisphosphate + Selenite + Oxidized thioredoxin  (cytosol)
   Genes: k141_10_39

3. Anthranilate synthase (NH3)
   Chorismate + Ammonia -> Anthranilate + H2O + Pyruvate  (cytosol)
   Genes: k141_34_78 and k141_34_79

4. Pyruvate acetaldehydetransferase (decarboxylating)
   2 H+ + Pyruvate + Thiamine diphosphate -> 2-(alpha-Hydroxyethyl)thiamine diphosphate + CO2  (cytosol)
   Genes: k141_34_145 and k141_39_19

5. 2-aceto-2-hydroxybutanoate synthase
   2-(alpha-Hydroxyethyl)thiamine diphosphate + 2-Oxobutanoate -> (S)-2-Aceto-2-hydroxybutanoate + H+ + Thiamine diphosphate  (cytosol)
   Genes: k141_34_145 and k141_39_19

6. PDC
   2-(alpha-Hydroxyethyl)thiamine diphosphate <-> Acetaldehyde + Thiamine diphosphate  (cytosol)

7. Biomass reaction
   0.000223 10-Formyltetrahydrofolate + 0.513689 L-Alanine + 0.000223 S-Adenosyl-L-methionine + 0.295792 L-Arginine + 0.241055 L-Asparagine + 0.241055 L-Aspartate + 54.1248 ATP + 0.005205 Calcium + 0.005205 Chloride + 0.000576 CoA + 0.0001 Co2+ + 0.133508 CTP + 0.000709 Copper + 0.09158 L-Cysteine + 0.026166 DATP + 0.027017 DCTP + 0.027017 DGTP + 0.026166 DTTP + 0.000223 FAD + 0.006715 Fe2+ + 0.007808 Iron (Fe3+) + 0.26316 L-Glutamine + 0.26316 L-Glutamate + 0.612638 Glycine + 0.215096 GTP + 48.6015 H2O + 0.094738 L-Histidine + 0.290529 L-Isoleucine + 0.195193 Potassium + 0.450531 L-Leucine + 0.343161 L-Lysine + 0.153686 L-Methionine + 0.008675 Magnesium + 0.000223 5,10-Methylenetetrahydrofolate + 0.000691 Manganese + 0.0001 Menaquinol 8 + 0.001831 NAD+ + 0.000447 NADP+ + 0.185265 L-Phenylalanine + 0.221055 L-Proline + 0.000223 Pyridoxal 5'-phosphate + 0.000223 Riboflavin C17H20N4O6 + 0.215792 L-Serine + 0.004338 Sulfate + 0.000223 5,6,7,8-Tetrahydrofolate + 0.000223 Thiamine diphosphate + 0.253687 L-Threonine + 0.056843 L-Tryptophan + 0.137896 L-Tyrosine + 0.1 Undecaprenyl-diphospho-N-acetylmuramoyl-(N-acetylglucosamine)-L-ala-D-glu-meso-2,6-diaminopimeloyl-D-ala-D-ala + 0.144104 UTP + 0.423162 L-Valine + 0.000341 Zinc -> 53.95 ADP + 53.95 H+ + 53.9457 Phosphate + 0.773903 Diphosphate  (cytosol)

8. Acetolactate synthase
   2-(alpha-Hydroxyethyl)thiamine diphosphate + Pyruvate -> (S)-2-Acetolactate + H+ + Thiamine diphosphate  (cytosol)
   Genes: k141_34_145 and k141_39_19

9. L-aspartate oxidase (deaminating; oxaloacetate)
   L-Aspartate + H2O + O2 -> Hydrogen peroxide + H+ + Ammonia + Oxaloacetate  (cytosol)
   Genes: k141_23_80

10. CTP synthase (NH3)
   ATP + Ammonia + UTP -> ADP + CTP + H+ + Phosphate  (cytosol)
   Genes: k141_37_39

11. Cysteine lyase (nadph)
   L-Cysteine + H+ + NADPH -> L-Alanine + Hydrogen sulfide + NADP+  (cytosol)
   Genes: k141_25_98

12. 1 4 dihydroxy 2 naphthoate octaprenyltransferase
   1,4-Dihydroxy-2-naphthoate + NAD+ + All-trans-Octaprenyl diphosphate -> 2-Demethylmenaquinone 8 + CO2 + NADH + Diphosphate  (cytosol)

13. FGFT
   N2-Formyl-N1-(5-phospho-D-ribosyl)glycinamide + 2 H+ + 5,6,7,8-Tetrahydrofolate -> N1-(5-Phospho-D-ribosyl)glycinamide + H2O + 5,10-Methenyltetrahydrofolate  (cytosol)
   Genes: k141_17_64

14. Glutamine synthetase
   ATP + L-Glutamate + Ammonia -> ADP + L-Glutamine + Phosphate  (cytosol)
   Genes: k141_37_32

15. Glutamyl tRNA synthetase
   ATP + L-Glutamate + TRNA (Glu) -> AMP + L-Glutamyl-tRNA(Glu) + Diphosphate  (cytosol)
   Genes: k141_16_47

16. Histidinol dehydrogenase
   L-Histidinol + NAD+ -> 2 H+ + L-Histidinal + NADH  (cytosol)
   Genes: k141_17_29

17. Histidinal dehydrogenase
   H2O + L-Histidinal + NAD+ -> H+ + L-Histidine + NADH  (cytosol)
   Genes: k141_17_29

18. Hydroxymethylbilane synthase
   H2O + 4 Porphobilinogen -> 4 H+ + Hydroxymethylbilane + 4 Ammonia  (cytosol)
   Genes: k141_39_76

19. 2C-methyl-D-erythritol 2,4 cyclodiphosphate dehydratase (FRDX)
   2-C-methyl-D-erythritol 2,4-cyclodiphosphate + 2 Reduced ferredoxin + H+ -> 2 Oxidized ferredoxin + 1-hydroxy-2-methyl-2-(E)-butenyl 4-diphosphate + H2O  (cytosol)
   Genes: k141_17_34

20. NADH peroxidase, EC 1.11.1.1
   Hydrogen peroxide + H+ + NADH -> 2 H2O + NAD+  (cytosol)
   Genes: k141_14_11 or k141_39_88

21. L-threonine deaminase
   L-Threonine -> 2-Oxobutanoate + H+ + Ammonia  (cytosol)
   Genes: k141_39_208

22. Tryptophan synthase
   C'-(3-Indolyl)-glycerol 3-phosphate -> Glyceraldehyde 3-phosphate + Indole  (cytosol)
   Genes: k141_34_74 and k141_34_75

23. Tryptophan synthase
   Indole + L-Serine <-> H2O + L-Tryptophan  (cytosol)
   Genes: k141_34_74 and k141_34_75

24. Aromatic amino acid aminotransferase phenylalanine
   Indolepyruvate + L-Phenylalanine <-> Phenylpyruvate + L-Tryptophan  (cytosol)
   Genes: k141_39_409

25. Aromatic amino acid aminotransferase phenylalanine
   4-Methyl-2-oxopentanoate + L-Phenylalanine <-> L-Leucine + Phenylpyruvate  (cytosol)
   Genes: k141_39_409

26. Aromatic amino acid aminotransferase tryptophan
   4-Methyl-2-oxopentanoate + L-Tryptophan <-> Indolepyruvate + L-Leucine  (cytosol)
   Genes: k141_39_409

27. Aromatic amino acid aminotransferase tryptophan
   (S)-3-Methyl-2-oxopentanoate + L-Tryptophan <-> L-Isoleucine + Indolepyruvate  (cytosol)
   Genes: k141_39_409

28. Aromatic amino acid aminotransferase phenylalanine
   (S)-3-Methyl-2-oxopentanoate + L-Phenylalanine <-> L-Isoleucine + Phenylpyruvate  (cytosol)
   Genes: k141_39_409

29. Aromatic amino acid aminotransferase tyrosine
   (S)-3-Methyl-2-oxopentanoate + L-Tyrosine <-> 3-(4-Hydroxyphenyl)pyruvate + L-Isoleucine  (cytosol)
   Genes: k141_39_409

30. Aromatic amino acid aminotransferase tyrosine
   4-Methyl-2-oxopentanoate + L-Tyrosine <-> 3-(4-Hydroxyphenyl)pyruvate + L-Leucine  (cytosol)
   Genes: k141_39_409

31. Aromatic amino acid aminotransferase tyrosine
   Phenylpyruvate + L-Tyrosine <-> 3-(4-Hydroxyphenyl)pyruvate + L-Phenylalanine  (cytosol)
   Genes: k141_39_409

32. Aromatic amino acid aminotransferase tyrosine
   Indolepyruvate + L-Tyrosine <-> 3-(4-Hydroxyphenyl)pyruvate + L-Tryptophan  (cytosol)
   Genes: k141_39_409

33. L-phenylalanine oxidoreductase (decarboxylating)
   O2 + L-Phenylalanine -> CO2 + H2O + 2 Phenylacetamide  (cytosol)

Genes: k141_16_141, k141_34_145, k141_39_19, k141_10_39, k141_34_78, k141_34_79, k141_23_80, k141_37_39, k141_25_98, k141_17_64, k141_37_32, k141_16_47, k141_17_29, k141_39_76, k141_17_34, k141_14_11, k141_39_88, k141_39_208, k141_34_74, k141_34_75, k141_39_409